testcomputeFluxSplitsData (opencobra/cobratoolbox): Fructose and mannose metabolism
Organism: Homo sapiens
8 reactions and 11 genes.

1. Fucokinase (FK), EC 2.7.1.52
   ATP + L-Fucose -> H+ + ADP + L-Fucose 1-Phosphate  (cytosol)
   Genes: FCSK
   Evidence: PMID 12626877, 6765112
   Note: kh 1/6/03 NCD

2. Fucose-1-Phosphate Guanylyltransferase (F1PGT), EC 2.7.7.30
   H+ + GTP + L-Fucose 1-Phosphate <-> Diphosphate + Guanosine-5?-Diphosphate-L-Fucose  (cytosol)
   Genes: FPGT or TNNI3K

3. D-Sorbitol Dehydrogenase (D-Fructose Producing) (SBTD_D2), EC 1.1.1.14
   NAD+ + D-Sorbitol -> H+ + NADH + D-Fructose  (cytosol)
   Genes: SORD
   Evidence: PMID 14965227

4. Aldehyde Reductase (RE1342C), EC 1.1.1.21
   NAD+ + D-Sorbitol <-> H+ + NADH + D-Glucose  (cytosol)
   Evidence: PMID 9537432
   Note: IT - fixed proton

5. Mannose-1-Phosphate Guanylyltransferase (GDP) (MAN1PT2), EC 2.7.7.22
   H+ + GDP + D-Mannose 1-Phosphate -> Orthophosphate + Guanosine-Diphosphate-Alpha-D-Mannose  (cytosol)
   Genes: GMPPA or GMPPA or GMPPB or GMPPB
   Evidence: PMID 10373324

6. GDP-D-Mannose Dehydratase (GMAND), EC 4.2.1.47
   Guanosine-Diphosphate-Alpha-D-Mannose -> H2O + Guanosine-5?-Diphosphate-4-Dehydro-6-Deoxy-Alpha-D-Mannose  (cytosol)
   Genes: GMDS

7. Phosphomannomutase (PMANM), EC 5.4.2.8
   D-Mannose 1-Phosphate <-> D-Mannose 6-Phosphate  (cytosol)
   Genes: PMM1 or PGM2 or PMM2
   Evidence: PMID 12728269

8. Mannose-6-Phosphate Isomerase (MAN6PI), EC 5.3.1.8
   D-Mannose 6-Phosphate <-> D-Fructose 6-Phosphate  (cytosol)
   Genes: MPI
   Evidence: PMID 14598172, 4441366

Genes: FPGT, TNNI3K, FCSK, SORD, GMDS, GMPPA, GMPPB, MPI, PMM1, PGM2, PMM2